Cardiolipin Biosynthesis CL(13:0/a-15:0/a-17:0/i-22:0) (SMP0196613)

Organism: Homo sapiens
Category: Metabolite Pathway / Metabolic

Description
Cardiolipin (CL) is an important component of the inner mitochondrial membrane where it constitutes about 20% of the total lipid composition. It is essential for the optimal function of numerous enzymes that are involved in mitochondrial energy metabolism (Wikipedia). Cardiolipin biosynthesis occurs mainly in the mitochondria, but there also exists an alternative synthesis route for CDP-diacylglycerol that takes place in the endoplasmic reticulum. This second route may supplement this pathway. All membrane-localized enzymes are coloured dark green in the image. First, dihydroxyacetone phosphate (or glycerone phosphate) from glycolysis is used by the cytosolic enzyme glycerol-3-phosphate dehydrogenase [NAD(+)] to synthesize sn-glycerol 3-phosphate. Second, the mitochondrial outer membrane enzyme glycerol-3-phosphate acyltransferase esterifies an acyl-group to the sn-1 position of sn-glycerol 3-phosphate to form 1-acyl-sn-glycerol 3-phosphate (lysophosphatidic acid or LPA). Third, the enzyme 1-acyl-sn-glycerol-3-phosphate acyltransferase converts LPA into phosphatidic acid (PA or 1,2-diacyl-sn-glycerol 3-phosphate) by esterifying an acyl-group to the sn-2 position of the glycerol backbone. PA is then transferred to the inner mitochondrial membrane to continue cardiolipin synthesis. Fourth, magnesium-dependent phosphatidate cytidylyltransferase catalyzes the conversion of PA into CDP-diacylglycerol. Fifth, CDP-diacylglycerol--glycerol-3-phosphate 3-phosphatidyltransferase synthesizes phosphatidylglycerophosphate (PGP). Sixth, phosphatidylglycerophosphatase and protein-tyrosine phosphatase dephosphorylates PGP to form phosphatidylglycerol (PG). Last, cardiolipin synthase catalyzes the synthesis of cardiolipin by transferring a phosphatidyl group from a second CDP-diacylglycerol to PG. It requires a divalent metal cation cofactor.

Proteins
Glycerol-3-phosphate dehydrogenase [NAD(+)], cytoplasmic (GPD1, P21695); 1-Acyl-sn-glycerol-3-phosphate acyltransferase epsilon (AGPAT5, Q9NUQ2); Phosphatidate cytidylyltransferase 2 (CDS2, O95674); CDP-diacylglycerol--glycerol-3-phosphate 3-phosphatidyltransferase, mitochondrial (PGS1, Q32NB8); Phosphatidylglycerophosphatase and protein-tyrosine phosphatase 1 (PTPMT1, Q8WUK0); Cardiolipin synthase (CRLS1, Q9UJA2); Glycerol-3-phosphate acyltransferase

Genes in the diagram
GPAM

Metabolites
Anteisopentadecanoyl-CoA; CDP-DG(a-17:0/i-22:0); Coenzyme A; Cytidine monophosphate; Cytidine triphosphate; Dihydroxyacetone phosphate; Glycerol 3-phosphate; Hydrogen Ion; NAD; NADH; PG(16:0/16:0); Phosphate; Pyrophosphate; Tridecanoyl-CoA; Water

Reactions among these elements
1. Dihydroxyacetone phosphate + NADH => Glycerol 3-phosphate + NAD; enzyme: Glycerol-3-phosphate dehydrogenase [NAD(+)], cytoplasmic (GPD1)

References
PMID 16678169, PMID 21173190, PMID 22409430, PMID 18238778, PMID 24549054, PMID 7772607, PMID 14702039, PMID 17974005